One subsystem of SGB_010 (petemeng/metagenomics-best-practices), a genome-scale metabolic model of an organism or community that the file does not name: 22 reactions and 2 genes.

1. Succinyl-CoA:acetyl-CoA C-acyltransferase, EC 2.3.1.16, 2.3.1.9
   CoA + 3-Oxoadipyl-CoA => Acetyl-CoA + Succinyl-CoA  (cytosol)
   Genes: SGB_010__k141_19177_167
   KEGG R00829; MetaNetX MNXR94967

2. acetyl-CoA:propanoyl-CoA 2-C-acetyltransferase, EC 2.3.1.16, 2.3.1.9
   Acetyl-CoA + Propionyl-CoA <=> CoA + 2-Methylacetoacetyl-CoA  (cytosol)
   Genes: SGB_010__k141_19177_167
   KEGG R00927; MetaNetX MNXR95195

3. butanoyl-CoA:acetyl-CoA C-butanoyltransferase, EC 2.3.1.9
   Acetyl-CoA + Butyryl-CoA <=> CoA + 3-Oxohexanoyl-CoA  (cytosol)
   Genes: SGB_010__k141_19177_167
   KEGG R01177; MetaNetX MNXR95196

4. Octanoyl-CoA:acetyl-CoA C-acyltransferase, EC 2.3.1.16, 2.3.1.9
   Acetyl-CoA + Octanoyl-CoA <=> CoA + 3-Oxodecanoyl-CoA  (cytosol)
   Genes: SGB_010__k141_19177_167
   KEGG R03778; MetaNetX MNXR95198

5. myristoyl-CoA:acetylCoA C-myristoyltransferase, EC 2.3.1.16, 2.3.1.9
   Acetyl-CoA + Myristoyl-CoA <=> CoA + 3-Oxopalmitoyl-CoA  (cytosol)
   Genes: SGB_010__k141_19177_167
   KEGG R03991; MetaNetX MNXR95203

6. Decanoyl-CoA:acetyl-CoA C-acyltransferase, EC 2.3.1.16, 2.3.1.9
   Acetyl-CoA + Decanoyl-CoA <=> CoA + 3-Oxododecanoyl-CoA  (cytosol)
   Genes: SGB_010__k141_19177_167
   KEGG R04742; MetaNetX MNXR95200

7. Hexanoyl-CoA:acetyl-CoA C-acyltransferase, EC 2.3.1.16, 2.3.1.9
   Acetyl-CoA + Hexanoyl-CoA <=> CoA + 3-Oxooctanoyl-CoA  (cytosol)
   Genes: SGB_010__k141_19177_167
   KEGG R04747; MetaNetX MNXR109092

8. rxn03796, EC 2.3.1.16, 2.3.1.9
   CoA + Benzoyl acetyl-CoA <=> H+ + Acetyl-CoA + Benzoyl-CoA  (cytosol)
   Genes: SGB_010__k141_19177_167
   KEGG R05506; MetaNetX MNXR109642

9. Acyl-CoA:acetyl-CoA C-acyltransferase, EC 2.3.1.16, 2.3.1.9
   Acetyl-CoA + Acyl-CoA <=> CoA + 3-Oxoacyl-CoA  (cytosol)
   Genes: SGB_010__k141_19177_167
   KEGG R00391; MetaNetX MNXR100928

10. Lauroyl-CoA:acetyl-CoA C-acyltransferase, EC 2.3.1.16, 2.3.1.9
   Acetyl-CoA + Lauroyl-CoA <=> CoA + 3-Oxotetradecanoyl-CoA  (cytosol)
   Genes: SGB_010__k141_19177_167
   KEGG R03858; MetaNetX MNXR95201

11. rxn07681, EC 2.3.1.16, 2.3.1.9
   Acetyl-CoA + OPC6-CoA <=> CoA + 3-Oxo-OPC8-CoA  (cytosol)
   Genes: SGB_010__k141_19177_167
   KEGG R07891; MetaNetX MNXR111474

12. rxn07685, EC 2.3.1.16, 2.3.1.9
   Acetyl-CoA + OPC4-CoA <=> CoA + 3-Oxo-OPC6-CoA  (cytosol)
   Genes: SGB_010__k141_19177_167
   KEGG R07895; MetaNetX MNXR111478

13. rxn07689, EC 2.3.1.16, 2.3.1.9
   Acetyl-CoA + (+)-7-Isojasmonic acid CoA <=> CoA + 3-Oxo-OPC4-CoA  (cytosol)
   Genes: SGB_010__k141_19177_167
   KEGG R07899; MetaNetX MNXR111482

14. rxn07727, EC 2.3.1.16, 2.3.1.9
   Acetyl-CoA + (4Z,7Z,10Z,13Z,16Z,19Z)-Docosahexaenoyl-CoA <=> CoA + (6Z,9Z,12Z,15Z,18Z,21Z)-3-Oxotetracosahexa-6,9,12,15,18,21-enoyl-CoA  (cytosol)
   Genes: SGB_010__k141_19177_167
   KEGG R07937; MetaNetX MNXR111520

15. rxn07743, EC 2.3.1.16, 2.3.1.9
   Acetyl-CoA + (4Z,7Z,10Z,13Z,16Z)-Docosapentaenoyl-CoA <=> CoA + (6Z,9Z,12Z,15Z,18Z)-3-Oxotetracosapenta-6,9,12,15,18-enoyl-CoA  (cytosol)
   Genes: SGB_010__k141_19177_167
   KEGG R07953; MetaNetX MNXR111536

16. 7-methyl-3-oxo-6-octenoyl-CoA:acetyl-CoA C-acyltransferase, EC 2.3.1.16, 2.3.1.9
   CoA + 7-Methyl-3-oxo-6-octenoyl-CoA <=> Acetyl-CoA + 5-Methylhex-4-enoyl-CoA  (cytosol)
   Genes: SGB_010__k141_19177_167
   KEGG R08091; MetaNetX MNXR111670

17. 3-methylcrotonyl-CoA:acetyl-CoA C-acyltransferase, EC 2.3.1.16, 2.3.1.9
   CoA + 5-Methyl-3-oxo-4-hexenoyl-CoA <=> H+ + Acetyl-CoA + Dimethylacryloyl-CoA  (cytosol)
   Genes: SGB_010__k141_19177_167
   KEGG R08095; MetaNetX MNXR111674

18. L-Leucine:2-oxoglutarate aminotransferase, EC 2.6.1.42
   2-Oxoglutarate + L-Leucine <=> L-Glutamate + 4MOP  (cytosol)
   Genes: SGB_010__k141_30050_81
   KEGG R01090; MetaNetX MNXR96229

19. L-Valine:2-oxoglutarate aminotransferase, EC 2.6.1.42
   2-Oxoglutarate + L-Valine <=> L-Glutamate + 3-Methyl-2-oxobutanoate  (cytosol)
   Genes: SGB_010__k141_30050_81
   KEGG R01214; MetaNetX MNXR96230

20. L-Isoleucine:2-oxoglutarate aminotransferase, EC 2.6.1.42
   2-Oxoglutarate + L-Isoleucine <=> L-Glutamate + 3MOP  (cytosol)
   Genes: SGB_010__k141_30050_81
   KEGG R02199; MetaNetX MNXR96228

21. acetyl-CoA C-acyltransferase, putative / 3-ketoacyl-CoA thiolase, putative, EC 2.3.1.16, 2.3.1.9
   CoA + 3alpha,7alpha-Dihydroxy-5beta-24-oxocholestanoyl-CoA => Propionyl-CoA + Chenodeoxyglycocholoyl-CoA  (cytosol)
   Genes: SGB_010__k141_19177_167

22. 3-ketoacyl-CoA thiolase, EC 2.3.1.16, 2.3.1.9
   CoA + 3-Oxostearoyl-CoA => H+ + Acetyl-CoA + Palmitoyl-CoA  (cytosol)
   Genes: SGB_010__k141_19177_167

Genes: SGB_010__k141_19177_167, SGB_010__k141_30050_81

Subsystem: L-isoleucine degradation I